AGORA2 Salmonella enterica subsp enterica serovar Agona str 17 H 06: Lipopolysaccharide biosynthesis
Organism: Salmonella enterica subsp enterica serovar Agona str 17 H 06
30 reactions and 32 genes.

- D-Arabinose 5-phosphate + H2O + Phosphoenolpyruvate ⇌ 3-Deoxy-D-manno-octulosonate 8-phosphate + phosphate in the cytosol. 3-deoxy-D-manno-octulosonic-acid 8-phosphate synthease, reversible (EC 2.5.1.55), encoded by SA17_RS15440. MetaNetX MNXR3176.
- H2O + 3-Deoxy-D-manno-octulosonate 8-phosphate → 3-Deoxy-D-manno-2-octulosonate + phosphate in the cytosol. 3-deoxy-manno-octulosonate-8-phosphatase (EC 3.1.3.45), encoded by SA17_RS12545. MetaNetX MNXR3175.
- CTP + 3-Deoxy-D-manno-2-octulosonate → CMP-3-deoxy-D-manno-octulosonate + Diphosphate in the cytosol. 3-deoxy-manno-octulosonate cytidylyltransferase (EC 2.7.7.38), encoded by (SA17_RS21130 or WP_000011576.1) or (WP_000922422.1 or SA17_RS26845). MetaNetX MNXR69298.
- CMP-3-deoxy-D-manno-octulosonate + KDO-lipid IV(A) ⇌ CMP + H+ + KDO(2)-lipid IV(A) in the cytosol. 3-deoxy-D-manno-octulosonic acid transferase (EC 2.4.99.13), no gene assigned. MetaNetX MNXR3620.
- Dodecanoyl-ACP (n-C12:0ACP) + KDO(2)-lipid IV(A) → acyl carrier protein + KDO(2)-lipid IV(A) with laurate in the cytosol. Endotoxin Synthesis (lauroyl transferase) (EC 2.3.1.-), encoded by WP_000163972.1 or SA17_RS20920 or SA17_RS14920 or SA17_RS13950. MetaNetX MNXR37169.
- KDO(2)-lipid IV(A) with laurate + Myristoyl-ACP (n-C14:0ACP) → acyl carrier protein + KDO(2)-lipid (A) in the cytosol. Endotoxin Synthesis (myristoyl transferase) (EC 2.3.1.-), encoded by WP_000448398.1. MetaNetX MNXR26675.
- ADP-L-glycero-D-manno-heptose + KDO(2)-lipid (A) → ADP + H+ + heptosyl-kdo2-lipidA in the cytosol. heptosyltransferase I (LPS core synthesis) (EC 2.4.1.-), encoded by SA17_RS17310. MetaNetX MNXR2941.
- ADP-L-glycero-D-manno-heptose + heptosyl-kdo2-lipidA → ADP + H+ + heptosyl-heptosyl-kdo2-lipidA in the cytosol. heptosyltransferase II (LPS core synthesis) (EC 2.4.1.-), encoded by SA17_RS17315. MetaNetX MNXR2942.
- ATP + heptosyl-heptosyl-kdo2-lipidA → ADP + H+ + phospho-heptosyl-heptosyl-kdo2-lipidA in the cytosol. LPS heptose kinase I (LPS core synthesis) (EC 2.7.1.166), encoded by SA17_RS17270. MetaNetX MNXR69227.
- ADP-L-glycero-D-manno-heptose + phospho-heptosyl-heptosyl-kdo2-lipidA → ADP + H+ + heptosyl-phospho-heptosyl-heptosyl-kdo2-lipidA in the cytosol. heptosyltransferase III (LPS core synthesis) (EC 2.4.1.-), encoded by SA17_RS17260. MetaNetX MNXR83108.
- ATP + heptosyl-phospho-heptosyl-heptosyl-kdo2-lipidA → ADP + H+ + phospho-heptosyl-phospho-heptosyl-heptosyl-kdo2-lipidA in the cytosol. LPS heptose kinase II (LPS core synthesis) (EC 2.7.1.167), encoded by SA17_RS17290. MetaNetX MNXR69228.
- CMP-3-deoxy-D-manno-octulosonate + phospho-heptosyl-phospho-heptosyl-heptosyl-kdo2-lipidA → CMP + H+ + kdo-phospho-heptosyl-phospho-heptosyl-heptosyl-kdo2-lipidA in the cytosol. 3-deoxy-D-manno-octulosonic acid transferase III (LPS core biosynthesis) (EC 2.4.99.12), encoded by SA17_RS17295. MetaNetX MNXR69478.
- dTDP-L-rhamnose + kdo-phospho-heptosyl-phospho-heptosyl-heptosyl-kdo2-lipidA → dTDP + H+ + inner core oligosaccharide lipid A (E coli) in the cytosol. rhamnosyltransferase I (LPS core biosynthesis) (EC 2.4.1.-), no gene assigned. MetaNetX MNXR94267.
- inner core oligosaccharide lipid A (E coli) + UDPglucose → glucosyl-inner core oligosaccharide lipid A + H+ + UDP in the cytosol. glucosyltransferase I (LPS core synthesis) (EC 2.4.1.-), encoded by SA17_RS17265. MetaNetX MNXR94192.
- glucosyl-inner core oligosaccharide lipid A + UDPglucose → galactosyl-glucosyl-inner core oligosaccharide lipid A + H+ + UDP in the cytosol. galactosyltransferase I (LPS core synthesis) (EC 2.4.1.-), encoded by SA17_RS17275. MetaNetX MNXR69104.
- galactosyl-glucosyl-inner core oligosaccharide lipid A + UDPglucose → glucosyl-galactosyl-glucosyl-inner core oligosaccharide lipid A + H+ + UDP in the cytosol. glucosyltransferase II (LPS core synthesis) (EC 2.4.1.-), no gene assigned. MetaNetX MNXR69158.
- glucosyl-galactosyl-glucosyl-inner core oligosaccharide lipid A + UDPglucose → glucosyl-glucosyl-galactosyl-glucosyl-inner core oligosaccharide lipid A + H+ + UDP in the cytosol. glucosyltransferase III (LPS core synthesis) (EC 2.4.1.-), no gene assigned. MetaNetX MNXR69159.
- ADP-L-glycero-D-manno-heptose + glucosyl-glucosyl-galactosyl-glucosyl-inner core oligosaccharide lipid A → ADP + core oligosaccharide lipid A + H+ in the cytosol. heptosyltransferase IV (LPS core synthesis) (EC 2.4.1.56), encoded by SA17_RS17300. MetaNetX MNXR83109.
- CMP-3-deoxy-D-manno-octulosonate + 2,3,23-Tetrakis(beta-hydroxymyristoyl)-D-glucosaminyl-1,6-beta-D-glucosamine 1,4-bisphosphate → CMP + H+ + KDO-lipid IV(A) in the cytosol. 3-deoxy-D-manno-octulosonic acid transferase (EC 2.4.99.12), no gene assigned. MetaNetX MNXR3619.
- Sedoheptulose 7-phosphate ⇌ D-Glycero-D-manno-heptose 7-phosphate in the cytosol. sedoheptulose 7-phosphate isomerase (reversible) (EC 5.3.1.-), no gene assigned. MetaNetX MNXR19002.
- ATP + D-Glycero-D-manno-heptose 7-phosphate → ADP + D-Glycero-D-manno-heptose 1,7-bisphosphate + H+ in the cytosol. D-glycero-D-manno-heptose 7-phosphate kinase (EC 2.7.1.167, 2.7.7.70), no gene assigned. MetaNetX MNXR58824.
- D-Glycero-D-manno-heptose 1,7-bisphosphate + H2O → D-Glycero-D-manno-heptose 1-phosphate + phosphate in the cytosol. D-glycero-D-manno-heptose 1,7-bisphosphate phosphatase (EC 3.1.3.82, 3.1.3.83), encoded by SA17_RS26720 or WP_000830109.1. MetaNetX MNXR2786.
- ATP + D-Glycero-D-manno-heptose 1-phosphate + H+ → ADP-D-glycero-D-manno-heptose + Diphosphate in the cytosol. D-glycero-D-manno-hepose 1-phosphate adenyltransferase (EC 2.7.1.167, 2.7.7.70), no gene assigned. MetaNetX MNXR74523.
- ADP-D-glycero-D-manno-heptose → ADP-L-glycero-D-manno-heptose in the cytosol. ADP-D-glycero-D-manno-heptose epimerase (EC 5.1.3.20), encoded by SA17_RS17320. MetaNetX MNXR74422.
- dTDP-4-dehydro-6-deoxy-L-mannose(2-) + H+ + NADPH ⇌ dTDP-L-rhamnose + NADP+ in the cytosol. dTDP-4-dehydrorhamnose reductase, reversible (EC 1.1.1.133), encoded by SA17_RS22225 or SA17_RS22225. MetaNetX MNXR69950.
- H2O + UDP-3-O-(3-hydroxytetradecanoyl)-N-acetylglucosamine → Acetate + UDP-3-O-(3-hydroxytetradecanoyl)-D-glucosamine in the cytosol. UDP-3-O-acetylglucosamine deacetylase (EC 3.5.1.108), encoded by SA17_RS09165 or WP_000595487.1. MetaNetX MNXR56025.
- (R)-3-Hydroxytetradecanoyl-[acyl-carrier protein] + UDP-3-O-(3-hydroxytetradecanoyl)-D-glucosamine → acyl carrier protein + H+ + UDP-2,3-bis(3-hydroxytetradecanoyl)glucosamine in the cytosol. UDP-3-O-(3-hydroxymyristoyl)glucosamine acyltransferase (EC 2.3.1.191), encoded by SA17_RS26825. MetaNetX MNXR38093.
- 2,3-Bis(3-hydroxytetradecanoyl)-beta-D-glucosaminyl 1-phosphate + UDP-2,3-bis(3-hydroxytetradecanoyl)glucosamine → H+ + Lipid A Disaccharide + UDP in the cytosol. Lipid A disaccaride synthase (EC 2.4.1.182), encoded by SA17_RS26810 or WP_000741214.1. MetaNetX MNXR55674.
- ATP + Lipid A Disaccharide → ADP + H+ + 2,3,23-Tetrakis(beta-hydroxymyristoyl)-D-glucosaminyl-1,6-beta-D-glucosamine 1,4-bisphosphate in the cytosol. Tetraacyldisaccharide 4kinase (EC 2.7.1.130), encoded by SA17_RS21115 or WP_000561696.1. MetaNetX MNXR5010.
- H2O + UDP-2,3-bis(3-hydroxytetradecanoyl)glucosamine → 2 H+ + 2,3-Bis(3-hydroxytetradecanoyl)-beta-D-glucosaminyl 1-phosphate + UMP in the cytosol. UDP-sugar hydrolase (EC 3.6.1.45), encoded by SA17_RS17775. MetaNetX MNXR5314.